purinedegradationIII(anaerobic) in an organism or community that the file does not name
Subsystem of PlantCoreMetabolism v1.3.0 (NAMlab/PlantEd), a genome-scale metabolic model of an organism or community that the file does not name. It holds 6 reactions.

- NAD + FORMATE → CARBON-DIOXIDE + NADH in the mitochondrion. 1.2.1.2-RXN:NIL, no gene assigned.
- 5-10-METHENYL-THF + WATER → PROTON + 10-FORMYL-THF in the cytoplasm. METHENYLTHFCYCLOHYDRO-RXN:Methenyltetrahydrofolate cyclohydrolase (EC 3.5.4.9), no gene assigned.
- FORMATE + NAD → CARBON-DIOXIDE + NADH in the mitochondrion. 1.2.1.2-RXN:NIL, no gene assigned.
- 5-10-METHENYL-THF + WATER → PROTON + 10-FORMYL-THF in the cytoplasm. METHENYLTHFCYCLOHYDRO-RXN:Methenyltetrahydrofolate cyclohydrolase (EC 3.5.4.9), no gene assigned.
- FORMATE + NAD → CARBON-DIOXIDE + NADH in the mitochondrion. 1.2.1.2-RXN:NIL, no gene assigned.
- 5-10-METHENYL-THF + WATER → PROTON + 10-FORMYL-THF in the cytoplasm. METHENYLTHFCYCLOHYDRO-RXN:Methenyltetrahydrofolate cyclohydrolase (EC 3.5.4.9), no gene assigned.